Pathway: Glyoxylate and dicarboxylate metabolism - Staphylococcus aureus subsp. aureus JH9 (MRSA/VISA)
KEGG pathway saj00630
Organism: Staphylococcus aureus subsp. aureus JH9 (MRSA/VISA) (Prokaryotes > Bacteria > Bacilli > Staphylococcus)
Genes are placed on KEGG's reference pathway by orthology. The organism may not use every step.
Class: Metabolism > Carbohydrate metabolism

Reactions:
  Acetyl-CoA => Acetoacetyl-CoA. 2 Acetyl-CoA <=> CoA + Acetoacetyl-CoA (R00238, EC 2.3.1.9). Catalysed by acetyl-CoA C-acetyltransferase: SaurJH9_0402, SaurJH9_0599.
  2-Phosphoglycolate => Glycolate. 2-Phosphoglycolate + H2O <=> Glycolate + Orthophosphate (R01334, EC 3.1.3.18). Catalysed by phosphoglycolate phosphatase: SaurJH9_0578, SaurJH9_0595.
  Hydrogen peroxide => Oxygen. 2 Hydrogen peroxide <=> Oxygen + 2 H2O (R00009, EC 1.11.1.6). Catalysed by catalase: SaurJH9_1395.
  Glycine => L-Serine. 5,10-Methylenetetrahydrofolate + Glycine + H2O <=> Tetrahydrofolate + L-Serine (R00945, EC 2.1.2.1). Catalysed by glycine hydroxymethyltransferase: SaurJH9_2149.
  Hydroxypyruvate => D-Glycerate. D-Glycerate + NAD+ <=> Hydroxypyruvate + NADH + H+ (R01388, EC 1.1.1.26). Catalysed by glyoxylate reductase: SaurJH9_0929.
  Glycine => Ammonia. Glycine + Tetrahydrofolate + NAD+ <=> 5,10-Methylenetetrahydrofolate + Ammonia + CO2 + NADH + H+ (R01221, EC 1.4.1.27). Catalysed by glycine cleavage system P protein (glycine dehydrogenase) subunit 1: SaurJH9_1594; glycine cleavage system P protein (glycine dehydrogenase) subunit 2: SaurJH9_1593; dihydrolipoyl dehydrogenase: SaurJH9_1156, SaurJH9_1577; glycine cleavage system T protein (aminomethyltransferase): SaurJH9_1595; glycine cleavage system H protein: SaurJH9_0832.
  Acetyl-CoA + Oxaloacetate <=> Citrate. Citrate + CoA <=> Acetyl-CoA + H2O + Oxaloacetate (R00351, EC 2.3.3.5). Catalysed by 2-methylcitrate synthase: SaurJH9_1752.
  Citrate <=> cis-Aconitate. Citrate <=> cis-Aconitate + H2O (R01325, EC 4.2.1.3). Catalysed by aconitate hydratase A / 2-methylisocitrate dehydratase: SaurJH9_1412.
  cis-Aconitate <=> Isocitrate. Isocitrate <=> cis-Aconitate + H2O (R01900, EC 4.2.1.3). Catalysed by aconitate hydratase A / 2-methylisocitrate dehydratase: SaurJH9_1412.
  Formate <=> CO2. Formate + NAD+ <=> H+ + CO2 + NADH (R00519, EC 1.17.1.9). Catalysed by formate dehydrogenase: SaurJH9_0162; formate dehydrogenase major subunit: SaurJH9_2333.
  Glycolate <=> Glyoxylate. Glycolate + NAD+ <=> Glyoxylate + NADH + H+ (R00717, EC 1.1.1.26). Catalysed by glyoxylate reductase: SaurJH9_0929.
  L-Glutamate => L-Glutamine. ATP + L-Glutamate + Ammonia <=> ADP + Orthophosphate + L-Glutamine (R00253, EC 6.3.1.2). Catalysed by glutamine synthetase: SaurJH9_1368.
  D-Glycerate => 2-Phospho-D-glycerate. D-Glycerate + ATP <=> 2-Phospho-D-glycerate + ADP (R08572, EC 2.7.1.165). Catalysed by glycerate 2-kinase: SaurJH9_0766, SaurJH9_2458.
  Acetate => Acetyl-CoA. ATP + Acetate + CoA <=> AMP + Diphosphate + Acetyl-CoA (R00235, EC 6.2.1.1). Catalysed by acetyl-CoA synthetase: SaurJH9_1788, SaurJH9_2631.

Modules complete in this genome:
  Glycine cleavage system (M00621)
